starting_model (opencobra/cobratoolbox): Folate Metabolism
Organism: Homo sapiens
50 reactions and 13 genes.

reaction | equation | compartment | EC | gene rule | PMID
FOLR2: Folate reductase | NADPH + Folate => NADP+ + 7,8-Dihydrofolate | cytosol | 1.5.1.3 | DHFR | -
DHFR: Dihydrofolate reductase | H+ + NADPH + 7,8-Dihydrofolate <=> NADP+ + 5,6,7,8-Tetrahydrofolate | cytosol | 1.5.1.3 | DHFR | -
FPGS: Folylpolyglutamate synthetase | 4 ATP(4-) + 4 L-glutamate(1-) + 5,6,7,8-Tetrahydrofolate => 4 H+ + 4 ADP + 4 phosphate + pentaglutamyl folate (THF) | cytosol | - | FPGS | -
FPGS2: Folylpolyglutamate synthetase | ATP(4-) + L-glutamate(1-) + pentaglutamyl folate (THF) => H+ + ADP + phosphate + hexaglutamyl folate (THF) | cytosol | - | FPGS | -
FPGS3: Folylpolyglutamate synthetase | ATP(4-) + L-glutamate(1-) + hexaglutamyl folate (THF) => H+ + ADP + phosphate + heptaglutamyl folate (THF) | cytosol | - | FPGS | -
FTHFL | ATP(4-) + 5,6,7,8-Tetrahydrofolate + Formate => 10-Formyltetrahydrofolate + ADP + phosphate | cytosol | - | (MTHFD1) or (LOC286297) | -
FPGS7: Folylpolyglutamate synthetase (10fthf) | 10-Formyltetrahydrofolate + 4 ATP(4-) + 4 L-glutamate(1-) => 10-formyltetrahydrofolate-[Glu](5) + 4 H+ + 4 ADP + 4 phosphate | cytosol | - | FPGS | -
FPGS8: Folylpolyglutamate synthetase (10fthf) | 10-formyltetrahydrofolate-[Glu](5) + ATP(4-) + L-glutamate(1-) => 10-formyltetrahydrofolate-[Glu](6) + H+ + ADP + phosphate | cytosol | - | FPGS | -
FPGS9: Folylpolyglutamate synthetase (10fthf) | 10-formyltetrahydrofolate-[Glu](6) + ATP(4-) + L-glutamate(1-) => 10-formyltetrahydrofolate-[Glu](7) + H+ + ADP + phosphate | cytosol | - | FPGS | -
FTHFDH: 10-formyltetrahydrofolate:NADP+ oxidoreductase | 10-Formyltetrahydrofolate + H2O + NADP+ => H+ + NADPH + CO2 + 5,6,7,8-Tetrahydrofolate | cytosol | 1.5.1.6 | ALDH1L1 | -
MTHFC: Methenyltetrahydrofolate cyclohydrolase | H2O + 5,10-Methenyltetrahydrofolate <=> 10-Formyltetrahydrofolate + H+ | cytosol | 1.5.1.15, 3.5.4.9 | (MTHFD1) or (MTHFD2P1) or (MTHFD2L) | -
FPGS4: Folylpolyglutamate synthetase (DHF) | 4 ATP(4-) + 4 L-glutamate(1-) + 7,8-Dihydrofolate => 4 H+ + 4 ADP + 4 phosphate + pentaglutamyl folate (DHF) | cytosol | - | FPGS | -
FPGS5: Folylpolyglutamate  synthetase (DHF) | ATP(4-) + L-glutamate(1-) + pentaglutamyl folate (DHF) => H+ + ADP + phosphate + hexaglutamyl folate (DHF) | cytosol | - | FPGS | -
FPGS6: Folylpolyglutamate synthetase (DHF) | ATP(4-) + L-glutamate(1-) + hexaglutamyl folate (DHF) => H+ + ADP + phosphate + heptaglutamyl folate (DHF) | cytosol | - | FPGS | -
FPGS4m: Folylpolyglutamate synthetase (DHF), mitochondrial | 4 L-glutamate(1-) + 4 ATP(4-) + 7,8-Dihydrofolate => 4 H+ + 4 ADP + 4 phosphate + pentaglutamyl folate (DHF) | mitochondrion | - | FPGS | -
FPGS5m: Folylpolyglutamate  synthetase (DHF), mitochondrial | L-glutamate(1-) + ATP(4-) + pentaglutamyl folate (DHF) => H+ + hexaglutamyl folate (DHF) + ADP + phosphate | mitochondrion | - | FPGS | -
FPGS6m: Folylpolyglutamate synthetase (DHF), mitochondrial | L-glutamate(1-) + hexaglutamyl folate (DHF) + ATP(4-) => H+ + heptaglutamyl folate (DHF) + ADP + phosphate | mitochondrion | - | FPGS | -
FPGSm: Folylpolyglutamate synthetase, mitochondrial | 4 L-glutamate(1-) + 4 ATP(4-) + 5,6,7,8-Tetrahydrofolate => 4 H+ + pentaglutamyl folate (THF) + 4 ADP + 4 phosphate | mitochondrion | - | FPGS | -
FPGS2m: Folylpolyglutamate synthetase, mitochondrial | L-glutamate(1-) + pentaglutamyl folate (THF) + ATP(4-) => H+ + hexaglutamyl folate (THF) + ADP + phosphate | mitochondrion | - | FPGS | -
FPGS3m: Folylpolyglutamate synthetase, mitochondrial | L-glutamate(1-) + hexaglutamyl folate (THF) + ATP(4-) => H+ + heptaglutamyl folate (THF) + ADP + phosphate | mitochondrion | - | FPGS | -
FTCD: Formimidoyltransferase cyclodeaminase reversible | 2 H+ + 5-Formiminotetrahydrofolate => Ammonium + 5,10-Methenyltetrahydrofolate | cytosol | 4.3.1.4 | (FTCD) or (FTCD) | -
MTHFD: Methylenetetrahydrofolate dehydrogenase (NADP) | NADP+ + 5,10-Methylenetetrahydrofolate <=> NADPH + 5,10-Methenyltetrahydrofolate | cytosol | 1.5.1.5 | MTHFD1 | -
MTHFD2 | NAD+ + 5,10-Methylenetetrahydrofolate <=> NADH + 5,10-Methenyltetrahydrofolate | cytosol | 1.5.1.15 | (MTHFD2P1) or (MTHFD2L) | -
FTHFCL: 5 formethyltetrahydrofolate cyclo ligase | ATP(4-) + 5-Formyltetrahydrofolate => ADP + phosphate + 5,10-Methenyltetrahydrofolate | cytosol | 6.3.3.2 | MTHFS | -
FTHFLm | ATP(4-) + Formate + 5,6,7,8-Tetrahydrofolate => 10-Formyltetrahydrofolate + ADP + phosphate | mitochondrion | - | MTHFD1L | -
FPGS7m: Folylpolyglutamate synthetase (10fthf), mitochondrial | 10-Formyltetrahydrofolate + 4 L-glutamate(1-) + 4 ATP(4-) => 10-formyltetrahydrofolate-[Glu](5) + 4 H+ + 4 ADP + 4 phosphate | mitochondrion | - | FPGS | -
FPGS8m: Folylpolyglutamate synthetase (10fthf), mitochondrial | 10-formyltetrahydrofolate-[Glu](5) + L-glutamate(1-) + ATP(4-) => 10-formyltetrahydrofolate-[Glu](6) + H+ + ADP + phosphate | mitochondrion | - | FPGS | -
FPGS9m: Folylpolyglutamate synthetase (10fthf), mitochondrial | 10-formyltetrahydrofolate-[Glu](6) + L-glutamate(1-) + ATP(4-) => 10-formyltetrahydrofolate-[Glu](7) + H+ + ADP + phosphate | mitochondrion | - | FPGS | -
MTHFCm: Methenyltetrahydrifikate cyclohydrolase  mitochondrial | H2O + 5,10-Methenyltetrahydrofolate <=> 10-Formyltetrahydrofolate + H+ | mitochondrion | 1.5.1.15, 3.5.4.9 | (MTHFD1L) or (MTHFD2) | -
GGH_10FTHF7GLUe: GGH-10FTHF7GLUe | H2O + 10-formyltetrahydrofolate-[Glu](7) => L-glutamate(1-) + 10-formyltetrahydrofolate-[Glu](6) | extracellular space | - | GGH | -
GGH_10FTHF6GLUe: GGH-10FTHF6GLUe | H2O + 10-formyltetrahydrofolate-[Glu](6) => L-glutamate(1-) + 10-formyltetrahydrofolate-[Glu](5) | extracellular space | - | GGH | -
GGH_10FTHF5GLUe: GGH-10FTHF5GLUe | 4 H2O + 10-formyltetrahydrofolate-[Glu](5) => 4 L-glutamate(1-) + 10-Formyltetrahydrofolate | extracellular space | - | GGH | -
GGH_10FTHF7GLUl: GGH-10FTHF7GLUl | 10-formyltetrahydrofolate-[Glu](7) + H2O => 10-formyltetrahydrofolate-[Glu](6) + L-glutamate(1-) | lysosome | - | GGH | -
GGH_10FTHF6GLUl: GGH-10FTHF6GLUl | 10-formyltetrahydrofolate-[Glu](6) + H2O => 10-formyltetrahydrofolate-[Glu](5) + L-glutamate(1-) | lysosome | - | GGH | -
GGH_10FTHF5GLUl: GGH-10FTHF5GLUl | 10-formyltetrahydrofolate-[Glu](5) + 4 H2O => 10-Formyltetrahydrofolate + 4 L-glutamate(1-) | lysosome | - | GGH | -
GGH_7DHFe: GGH-7DHFe | H2O + heptaglutamyl folate (DHF) => L-glutamate(1-) + hexaglutamyl folate (DHF) | extracellular space | - | GGH | -
GGH_6DHFe: GGH-6DHFe | H2O + hexaglutamyl folate (DHF) => L-glutamate(1-) + pentaglutamyl folate (DHF) | extracellular space | - | GGH | -
GGH_5DHFe: GGH-5DHFe | 4 H2O + pentaglutamyl folate (DHF) => 4 L-glutamate(1-) + 7,8-Dihydrofolate | extracellular space | - | GGH | -
GGH_7DHFl: GGH-7DHFl | H2O + heptaglutamyl folate (DHF) => hexaglutamyl folate (DHF) + L-glutamate(1-) | lysosome | - | GGH | -
GGH_6DHFl: GGH-6DHFl | H2O + hexaglutamyl folate (DHF) => pentaglutamyl folate (DHF) + L-glutamate(1-) | lysosome | - | GGH | -
GGH_5DHFl: GGH-5DHFl | 4 H2O + pentaglutamyl folate (DHF) => 7,8-Dihydrofolate + 4 L-glutamate(1-) | lysosome | - | GGH | -
GGH_7THFe: GGH-7THFe | H2O + heptaglutamyl folate (THF) => L-glutamate(1-) + hexaglutamyl folate (THF) | extracellular space | - | GGH | -
GGH_6THFe: GGH-6THFe | H2O + hexaglutamyl folate (THF) => L-glutamate(1-) + pentaglutamyl folate (THF) | extracellular space | - | GGH | -
GGH_5THFe: GGH-5THFe | 4 H2O + pentaglutamyl folate (THF) => 4 L-glutamate(1-) + 5,6,7,8-Tetrahydrofolate | extracellular space | - | GGH | -
GGH_7THFl: GGH-7THFl | H2O + heptaglutamyl folate (THF) => hexaglutamyl folate (THF) + L-glutamate(1-) | lysosome | - | GGH | -
GGH_6THFl: GGH-6THFl | H2O + hexaglutamyl folate (THF) => pentaglutamyl folate (THF) + L-glutamate(1-) | lysosome | - | GGH | -
GGH_5THFl: GGH-5THFl | 4 H2O + pentaglutamyl folate (THF) => 4 L-glutamate(1-) + 5,6,7,8-Tetrahydrofolate | lysosome | - | GGH | -
MTHFD2m: Methylenetetrahydrofolate dehydrogenase (NAD), mitochondrial | NAD+ + 5,10-Methylenetetrahydrofolate <=> NADH + 5,10-Methenyltetrahydrofolate | mitochondrion | 1.5.1.15 | MTHFD2 | -
MTHFDm: Methylenetetrahydrofolate dehydrogenase  NADP   mitochondrial | NADP+ + 5,10-Methylenetetrahydrofolate <=> NADPH + 5,10-Methenyltetrahydrofolate | mitochondrion | 1.5.1.5 | (MTHFD1L) or (MTHFD2) | -
MTHFR3: 5 10 methylenetetrahydrofolatereductase  NADPH | 2 H+ + NADPH + 5,10-Methylenetetrahydrofolate => NADP+ + 5-Methyltetrahydrofolate | cytosol | 1.5.1.20 | MTHFR | -

Genes: DHFR, FPGS, FTCD, MTHFS, ALDH1L1, MTHFD1, LOC286297, MTHFD1L, GGH, MTHFD2P1, MTHFD2L, MTHFD2, MTHFR